A KEGG organism pathway
Organism: Pseudomonas aeruginosa DK2 (Prokaryotes > Bacteria > other Gammaproteobacteria > Pseudomonas)
Derived from the reference map by orthology, which does not show that the pathway is active here.

[Reaction sequence 1 (genes listed for only part of it)]
Step 1: D-Glyceraldehyde 3-phosphate + Pyruvate <=> 1-Deoxy-D-xylulose 5-phosphate. Pyruvate + D-Glyceraldehyde 3-phosphate <=> 1-Deoxy-D-xylulose 5-phosphate + CO2 (R05636, EC 2.2.1.7). Catalysed by 1-deoxy-D-xylulose-5-phosphate synthase: PADK2_04105.
Step 2: 1-Deoxy-D-xylulose 5-phosphate => 2-C-Methyl-D-erythritol 4-phosphate. 2-C-Methyl-D-erythritol 4-phosphate + NADP+ <=> 1-Deoxy-D-xylulose 5-phosphate + NADPH + H+ (R05688, EC 1.1.1.267). Catalysed by 1-deoxy-D-xylulose-5-phosphate reductoisomerase: PADK2_06090.
Step 3: 2-C-Methyl-D-erythritol 4-phosphate => 4-(Cytidine 5'-diphospho)-2-C-methyl-D-erythritol. 2-C-Methyl-D-erythritol 4-phosphate + CTP <=> 4-(Cytidine 5'-diphospho)-2-C-methyl-D-erythritol + Diphosphate (R05633, EC 2.7.7.60). Catalysed by 2-C-methyl-D-erythritol 4-phosphate cytidylyltransferase: ispD (PADK2_06175).
Step 4: 4-(Cytidine 5'-diphospho)-2-C-methyl-D-erythritol => 2-Phospho-4-(cytidine 5'-diphospho)-2-C-methyl-D-erythritol. 4-(Cytidine 5'-diphospho)-2-C-methyl-D-erythritol + ATP <=> 2-Phospho-4-(cytidine 5'-diphospho)-2-C-methyl-D-erythritol + ADP (R05634, EC 2.7.1.148). Catalysed by 4-diphosphocytidyl-2-C-methyl-D-erythritol kinase: ipk (PADK2_24800).
Step 5: 2-Phospho-4-(cytidine 5'-diphospho)-2-C-methyl-D-erythritol => 2-C-Methyl-D-erythritol 2,4-cyclodiphosphate. 2-Phospho-4-(cytidine 5'-diphospho)-2-C-methyl-D-erythritol <=> 2-C-Methyl-D-erythritol 2,4-cyclodiphosphate + CMP (R05637, EC 4.6.1.12). Catalysed by 2-C-methyl-D-erythritol 2,4-cyclodiphosphate synthase: ispF (PADK2_06205).
Step 6: 2-C-Methyl-D-erythritol 2,4-cyclodiphosphate => 1-Hydroxy-2-methyl-2-butenyl 4-diphosphate. 2-C-Methyl-D-erythritol 2,4-cyclodiphosphate + 2 Reduced ferredoxin <=> 1-Hydroxy-2-methyl-2-butenyl 4-diphosphate + H2O + 2 Oxidized ferredoxin (R08689, EC 1.17.7.1). Catalysed by (E)-4-hydroxy-3-methylbut-2-enyl-diphosphate synthase: ispG (PADK2_05310). Alternatively: 1-Hydroxy-2-methyl-2-butenyl 4-diphosphate + H2O + Oxidized flavodoxin <=> 2-C-Methyl-D-erythritol 2,4-cyclodiphosphate + Reduced flavodoxin (R10859, EC 1.17.7.3). Catalysed by (E)-4-hydroxy-3-methylbut-2-enyl-diphosphate synthase: ispG.
Step 7: 1-Hydroxy-2-methyl-2-butenyl 4-diphosphate => Isopentenyl diphosphate. 1-Hydroxy-2-methyl-2-butenyl 4-diphosphate + 2 Reduced ferredoxin + 2 H+ <=> Isopentenyl diphosphate + 2 Oxidized ferredoxin + H2O (R05884, EC 1.17.7.4). Catalysed by 4-hydroxy-3-methylbut-2-en-1-yl diphosphate reductase: ispH (PADK2_24215).
Step 8: Isopentenyl diphosphate <=> Dimethylallyl diphosphate. Reaction R01123. No gene is listed for this step.

[Reaction sequence 2]
Step 1: Dimethylallyl diphosphate + Isopentenyl diphosphate => Geranyl diphosphate. Dimethylallyl diphosphate + Isopentenyl diphosphate <=> Diphosphate + Geranyl diphosphate (R01658, EC 2.5.1.1). Catalysed by geranylgeranyl diphosphate synthase, type II: PADK2_04110.
Step 2: Geranyl diphosphate + Isopentenyl diphosphate => trans,trans-Farnesyl diphosphate. Geranyl diphosphate + Isopentenyl diphosphate <=> Diphosphate + trans,trans-Farnesyl diphosphate (R02003, EC 2.5.1.10). Catalysed by geranylgeranyl diphosphate synthase, type II: PADK2_04110.
Step 3: trans,trans-Farnesyl diphosphate + Isopentenyl diphosphate => Geranylgeranyl diphosphate. trans,trans-Farnesyl diphosphate + Isopentenyl diphosphate <=> Diphosphate + Geranylgeranyl diphosphate (R02061, EC 2.5.1.29). Catalysed by geranylgeranyl diphosphate synthase, type II: PADK2_04110.

[Further reactions]
* Acetyl-CoA <=> Acetoacetyl-CoA. 2 Acetyl-CoA <=> CoA + Acetoacetyl-CoA (R00238, EC 2.3.1.9). Catalysed by acetyl-CoA C-acetyltransferase: PADK2_04700, PADK2_12465, PADK2_15645, PADK2_17010, PADK2_25400.
* trans-Anhydromevalonate 5-phosphate => Isopentenyl phosphate. trans-Anhydromevalonate 5-phosphate <=> Isopentenyl phosphate + CO2 (R12895, EC 4.1.1.126). Catalysed by flavin prenyltransferase: PADK2_04230.
* 1-Hydroxy-2-methyl-2-butenyl 4-diphosphate => Dimethylallyl diphosphate. Dimethylallyl diphosphate + 2 Oxidized ferredoxin + H2O <=> 1-Hydroxy-2-methyl-2-butenyl 4-diphosphate + 2 Reduced ferredoxin + 2 H+ (R08210, EC 1.17.7.4). Catalysed by 4-hydroxy-3-methylbut-2-en-1-yl diphosphate reductase: ispH.
* trans,trans-Farnesyl diphosphate => di-trans,poly-cis-Undecaprenyl diphosphate. trans,trans-Farnesyl diphosphate + 8 Isopentenyl diphosphate <=> di-trans,poly-cis-Undecaprenyl diphosphate + 8 Diphosphate (R06447, EC 2.5.1.31). Catalysed by undecaprenyl diphosphate synthase: PADK2_06080.
* trans,trans-Farnesyl diphosphate => all-trans-Octaprenyl diphosphate. trans,trans-Farnesyl diphosphate + 5 Isopentenyl diphosphate <=> all-trans-Octaprenyl diphosphate + 5 Diphosphate (R09248, EC 2.5.1.90). Catalysed by octaprenyl-diphosphate synthase: PADK2_24275.

This pathway is Terpenoid backbone biosynthesis - Pseudomonas aeruginosa DK2.
KEGG pathway pdk00900
Class: Metabolism > Metabolism of terpenoids and polyketides
